# Cardiolipin Biosynthesis CL(18:4(6Z,9Z,12Z,15Z)/20:5(5Z,8Z,11Z,14Z,17Z)/18:0/20:3(11Z,14Z,17Z)) (SMP0220294)

Organism: Homo sapiens
Category: Metabolite Pathway / Metabolic

## Summary
Cardiolipin (CL) is an important component of the inner mitochondrial membrane where it constitutes about 20% of the total lipid composition. It is essential for the optimal function of numerous enzymes that are involved in mitochondrial energy metabolism (Wikipedia). Cardiolipin biosynthesis occurs mainly in the mitochondria, but there also exists an alternative synthesis route for CDP-diacylglycerol that takes place in the endoplasmic reticulum. This second route may supplement this pathway. All membrane-localized enzymes are coloured dark green in the image. First, dihydroxyacetone phosphate (or glycerone phosphate) from glycolysis is used by the cytosolic enzyme glycerol-3-phosphate dehydrogenase [NAD(+)] to synthesize sn-glycerol 3-phosphate. Second, the mitochondrial outer membrane enzyme glycerol-3-phosphate acyltransferase esterifies an acyl-group to the sn-1 position of sn-glycerol 3-phosphate to form 1-acyl-sn-glycerol 3-phosphate (lysophosphatidic acid or LPA). Third, the enzyme 1-acyl-sn-glycerol-3-phosphate acyltransferase converts LPA into phosphatidic acid (PA or 1,2-diacyl-sn-glycerol 3-phosphate) by esterifying an acyl-group to the sn-2 position of the glycerol backbone. PA is then transferred to the inner mitochondrial membrane to continue cardiolipin synthesis. Fourth, magnesium-dependent phosphatidate cytidylyltransferase catalyzes the conversion of PA into CDP-diacylglycerol. Fifth, CDP-diacylglycerol--glycerol-3-phosphate 3-phosphatidyltransferase synthesizes phosphatidylglycerophosphate (PGP). Sixth, phosphatidylglycerophosphatase and protein-tyrosine phosphatase dephosphorylates PGP to form phosphatidylglycerol (PG). Last, cardiolipin synthase catalyzes the synthesis of cardiolipin by transferring a phosphatidyl group from a second CDP-diacylglycerol to PG. It requires a divalent metal cation cofactor.

## Reactions among these elements
1. Dihydroxyacetone phosphate + NADH => Glycerol 3-phosphate + NAD; enzyme: Glycerol-3-phosphate dehydrogenase [NAD(+)], cytoplasmic (GPD1)
2. Stearidonoyl-CoA + Glycerol 3-phosphate => Coenzyme A + LysoPA(18:4(6Z,9Z,12Z,15Z)/0:0); enzyme: Glycerol-3-phosphate acyltransferase (GPAM)
3. LysoPA(18:4(6Z,9Z,12Z,15Z)/0:0) + Eicosapentaenoyl-CoA => Coenzyme A + PA(18:4(6Z,9Z,12Z,15Z)/20:5(5Z,8Z,11Z,14Z,17Z)); enzyme: 1-Acyl-sn-glycerol-3-phosphate acyltransferase epsilon

## Proteins
Glycerol-3-phosphate dehydrogenase [NAD(+)], cytoplasmic (GPD1, P21695); 1-Acyl-sn-glycerol-3-phosphate acyltransferase epsilon (AGPAT5, Q9NUQ2); Phosphatidate cytidylyltransferase 2 (CDS2, O95674); CDP-diacylglycerol--glycerol-3-phosphate 3-phosphatidyltransferase, mitochondrial (PGS1, Q32NB8); Phosphatidylglycerophosphatase and protein-tyrosine phosphatase 1 (PTPMT1, Q8WUK0); Cardiolipin synthase (CRLS1, Q9UJA2); Glycerol-3-phosphate acyltransferase

## Genes in the diagram
GPAM

## Metabolites
Coenzyme A; Cytidine monophosphate; Cytidine triphosphate; Dihydroxyacetone phosphate; Eicosapentaenoyl-CoA; Glycerol 3-phosphate; Hydrogen Ion; LysoPA(18:4(6Z,9Z,12Z,15Z)/0:0); NAD; NADH; PA(18:4(6Z,9Z,12Z,15Z)/20:5(5Z,8Z,11Z,14Z,17Z)); PG(16:0/16:0); Phosphate; Pyrophosphate; Stearidonoyl-CoA; Water

## References
PMID 16678169, PMID 21173190, PMID 22409430, PMID 18238778, PMID 24549054, PMID 7772607, PMID 14702039, PMID 17974005